Pathway: Butanoate metabolism - Cobetia sp. cqz5-12
KEGG pathway cobc00650
Organism: Cobetia sp. cqz5-12 (Prokaryotes > Bacteria > other Gammaproteobacteria > Cobetia)
The steps and any description are KEGG's general ones. This genome's genes are matched to them by orthology.
Only part of this genome's gene assignments is listed here.
Class: Metabolism > Carbohydrate metabolism

GABA (gamma-Aminobutyrate) shunt (module M00027, partly present):
1) L-Glutamate => 4-Aminobutanoate. Reaction R00261.
2) 4-Aminobutanoate <=> Succinate semialdehyde. 4-Aminobutanoate + 2-Oxoglutarate <=> Succinate semialdehyde + L-Glutamate (R01648, EC 2.6.1.19). Catalysed by 4-aminobutyrate aminotransferase / (S)-3-amino-2-methylpropionate transaminase / 5-aminovalerate transaminase: gabT (F8A90_09560).
3) Succinate semialdehyde => Succinate. Succinate semialdehyde + NAD+ + H2O <=> Succinate + NADH + H+ (R00713, EC 1.2.1.16). Catalysed by succinate-semialdehyde dehydrogenase / glutarate-semialdehyde dehydrogenase: F8A90_03985, F8A90_09555, F8A90_10125. Alternatively: Succinate semialdehyde + NADP+ + H2O <=> Succinate + NADPH + H+ (R00714, EC 1.2.1.16, 1.2.1.79). Catalysed by succinate-semialdehyde dehydrogenase / glutarate-semialdehyde dehydrogenase: F8A90_03985, F8A90_09555, F8A90_10125.

Ketone body biosynthesis, acetyl-CoA => acetoacetate/3-hydroxybutyrate/acetone (module M00088, partly present):
1) Acetyl-CoA <=> Acetoacetyl-CoA. 2 Acetyl-CoA <=> CoA + Acetoacetyl-CoA (R00238, EC 2.3.1.9). Catalysed by acetyl-CoA C-acetyltransferase: F8A90_00775, F8A90_02740.
2) Acetoacetyl-CoA + Acetyl-CoA => (S)-3-Hydroxy-3-methylglutaryl-CoA. Reaction R01978.
3) (S)-3-Hydroxy-3-methylglutaryl-CoA => Acetoacetate + Acetyl-CoA. (S)-3-Hydroxy-3-methylglutaryl-CoA <=> Acetyl-CoA + Acetoacetate (R01360, EC 4.1.3.4). Catalysed by hydroxymethylglutaryl-CoA lyase: F8A90_12700.
4) Acetoacetate <=> (R)-3-Hydroxybutanoate. (R)-3-Hydroxybutanoate + NAD+ <=> Acetoacetate + NADH + H+ (R01361, EC 1.1.1.30). Catalysed by 3-hydroxybutyrate dehydrogenase: F8A90_10060.
5) From the product of step 3: Acetoacetate => Acetone. Reaction R01366.

Further reactions:
* Acetoacetate <=> Acetoacetyl-CoA. Succinyl-CoA + Acetoacetate <=> Succinate + Acetoacetyl-CoA (R00410, EC 2.8.3.5). Catalysed by 3-oxoacid CoA-transferase subunit A: F8A90_06120; 3-oxoacid CoA-transferase subunit B: F8A90_06115.
* Succinate <=> Fumarate. Quinone + Succinate <=> Hydroquinone + Fumarate (R02164, EC 1.3.5.1). Catalysed by succinate dehydrogenase flavoprotein subunit: F8A90_02520; succinate dehydrogenase iron-sulfur subunit: F8A90_02525; succinate dehydrogenase cytochrome b subunit: sdhC (F8A90_02510); succinate dehydrogenase membrane anchor subunit: sdhD (F8A90_02515).
* Pyruvate => (S)-2-Acetolactate. (S)-2-Acetolactate + CO2 <=> 2 Pyruvate (R00226, EC 2.2.1.6). Catalysed by acetolactate synthase I/II/III large subunit: F8A90_09665, F8A90_09755, F8A90_16295; acetolactate synthase I/III small subunit: ilvN (F8A90_16290).
* (R)-Acetoin <=> (R,R)-Butane-2,3-diol. (R,R)-Butane-2,3-diol + NAD+ <=> (R)-Acetoin + NADH + H+ (R02946, EC 1.1.1.4). Catalysed by meso-butanediol dehydrogenase / (S,S)-butanediol dehydrogenase / diacetyl reductase: F8A90_06495.
* Diacetyl => (R)-Acetoin. (R)-Acetoin + NAD+ <=> Diacetyl + NADH + H+ (R02855, EC 1.1.1.303). Catalysed by meso-butanediol dehydrogenase / (S,S)-butanediol dehydrogenase / diacetyl reductase: F8A90_06495.
* Diacetyl => (S)-Acetoin. Diacetyl + NADH + H+ <=> (S)-Acetoin + NAD+ (R09078, EC 1.1.1.304). Catalysed by meso-butanediol dehydrogenase / (S,S)-butanediol dehydrogenase / diacetyl reductase: F8A90_06495.
* (S)-Acetoin <=> (S,S)-Butane-2,3-diol. (S,S)-Butane-2,3-diol + NAD+ <=> (S)-Acetoin + NADH + H+ (R03707, EC 1.1.1.76). Catalysed by meso-butanediol dehydrogenase / (S,S)-butanediol dehydrogenase / diacetyl reductase: F8A90_06495.
* Crotonoyl-CoA => Butanoyl-CoA. Butanoyl-CoA + NAD+ <=> Crotonoyl-CoA + NADH + H+ (R01171, EC 1.3.1.44). Catalysed by enoyl-[acyl-carrier protein] reductase / trans-2-enoyl-CoA reductase (NAD+): F8A90_14470.
* Crotonoyl-CoA <=> (S)-3-Hydroxybutanoyl-CoA. (S)-3-Hydroxybutanoyl-CoA <=> Crotonoyl-CoA + H2O (R03026, EC 4.2.1.17). Catalysed by 3-hydroxyacyl-CoA dehydrogenase / enoyl-CoA hydratase / 3-hydroxybutyryl-CoA epimerase / enoyl-CoA isomerase: fadB (F8A90_02950).
* (S)-3-Hydroxybutanoyl-CoA <=> Acetoacetyl-CoA. (S)-3-Hydroxybutanoyl-CoA + NAD+ <=> Acetoacetyl-CoA + NADH + H+ (R01975, EC 1.1.1.35). Catalysed by 3-hydroxyacyl-CoA dehydrogenase / enoyl-CoA hydratase / 3-hydroxybutyryl-CoA epimerase / enoyl-CoA isomerase: fadB.
* (S)-3-Hydroxybutanoyl-CoA <=> (R)-3-Hydroxybutanoyl-CoA (R03276, EC 5.1.2.3). Catalysed by 3-hydroxyacyl-CoA dehydrogenase / enoyl-CoA hydratase / 3-hydroxybutyryl-CoA epimerase / enoyl-CoA isomerase: fadB.
* (R)-3-Hydroxybutanoyl-CoA <=> Acetoacetyl-CoA. (R)-3-Hydroxybutanoyl-CoA + NADP+ <=> Acetoacetyl-CoA + NADPH + H+ (R01977, EC 1.1.1.36). Catalysed by acetoacetyl-CoA reductase: phbB (F8A90_16125).
* (R)-3-Hydroxybutanoyl-CoA <=> Poly-beta-hydroxybutyrate. n (R)-3-Hydroxybutanoyl-CoA <=> Poly-beta-hydroxybutyrate + n CoA (R04254, EC 2.3.1.304). Catalysed by poly[(R)-3-hydroxyalkanoate] polymerase subunit PhaC: phaC (F8A90_05025).
* Glutaconyl-1-CoA => Crotonoyl-CoA. Glutaconyl-1-CoA <=> Crotonoyl-CoA + CO2 (R03028, EC 1.3.8.6, 7.2.4.5). Catalysed by carboxybiotin decarboxylase: F8A90_15360.
* Succinyl-CoA <=> Succinate. Succinyl-CoA + Acetate <=> Acetyl-CoA + Succinate (R10343, EC 2.8.3.18). Catalysed by succinyl-CoA:acetate CoA-transferase: F8A90_11705.
* meso-2,3-Butanediol <=> (R)-Acetoin. meso-2,3-Butanediol + NAD+ <=> (R)-Acetoin + NADH + H+ (R10505, EC 1.1.1.-). Catalysed by meso-butanediol dehydrogenase / (S,S)-butanediol dehydrogenase / diacetyl reductase: F8A90_06495.
